Carotenoid biosynthesis in an organism or community that the file does not name
Subsystem of ModelinRefCondition_sucsal_c (bgoli/cbmpy-dev), a genome-scale metabolic model of an organism or community that the file does not name. It holds 13 reactions.
The model file names no subsystems; reactions are grouped by the subsystem or pathway that their identifiers have in BiGG, VMH, KEGG or MetaCyc, so a group may be only a fragment of its pathway.

1. Geranylgeranyl-diphosphate_geranylgeranyl-diphosphate geranylgeranyltransferase (PHYTES), EC 2.5.1.32, 2.5.1.99
   2 Geranylgeranyl diphosphate -> Diphosphate + Prephytoene diphosphate  (cytosol)

2. prephytoene diphosphate_geranylgeranyl-diphosphategeranylgeranyltransferase (PHYTES2)
   Prephytoene diphosphate -> Diphosphate + Phytoene  (cytosol)

3. Phytoene dehydrogenase (PHYTEDH1)
   Nicotinamide adenine dinucleotide + Phytoene -> H+ + Nicotinamide adenine dinucleotide - reduced + Phytofluene  (cytosol)

4. Phytofluene dehydrogenase(2) (PHYTFDH2)
   Nicotinamide adenine dinucleotide phosphate + Phytofluene -> H+ + Nicotinamide adenine dinucleotide phosphate - reduced + zeta-Carotene  (cytosol)

5. zeta-carotene desaturase (ZCAROTDH1)
   H+ + O2 + Nicotinamide adenine dinucleotide phosphate - reduced + zeta-Carotene -> 2 H2O + Nicotinamide adenine dinucleotide phosphate + Neurosporene  (cytosol)

6. zeta-carotene desaturase(2) (ZCAROTDH2)
   H+ + O2 + Nicotinamide adenine dinucleotide phosphate - reduced + Neurosporene -> 2 H2O + Nicotinamide adenine dinucleotide phosphate + Lycopene  (cytosol)

7. Lycopene cyclase (LYCOPC), EC 5.5.1.19
   Lycopene -> gamma-Carotene  (cytosol)

8. gamma carotene bcyclase (GCATENEC), EC 5.5.1.19
   gamma-Carotene -> beta-Carotene  (cytosol)

9. beta-carotene ketolase (BCAROKE), EC 1.13.99, 1.14.99
   O2 + beta-Carotene -> H2O + Echinenone  (cytosol)

10. beta-carotene hydroxylase (BCAROHX)
   H+ + O2 + Nicotinamide adenine dinucleotide phosphate - reduced + beta-Carotene -> H2O + Nicotinamide adenine dinucleotide phosphate + beta-Cryptoxanthin  (cytosol)

11. beta-carotene hydroxylase (BCAROHX2)
   H+ + O2 + Nicotinamide adenine dinucleotide phosphate - reduced + beta-Cryptoxanthin -> H2O + Nicotinamide adenine dinucleotide phosphate + Zeaxanthin  (cytosol)

12. Phytofluene dehydrogenase (PHYTFDH1)
   Nicotinamide adenine dinucleotide + Phytofluene -> H+ + Nicotinamide adenine dinucleotide - reduced + zeta-Carotene  (cytosol)

13. Phytoene dehydrogenase(2) (PHYTEDH2)
   Nicotinamide adenine dinucleotide phosphate + Phytoene -> H+ + Nicotinamide adenine dinucleotide phosphate - reduced + Phytofluene  (cytosol)